One subsystem of filtered-Reactions.tbl (DriesClose/Validation-PaRMMoSaHN), a genome-scale metabolic model of an organism or community that the file does not name: 4 reactions and 1 gene.

reaction | equation | compartment | EC | gene rule | PMID
CDP-choline:1,2-diacyl-sn-glycerol cholinephosphotransferase | CDPcholine + 1,2-Diacyl-sn-glycerol → H+ + CMP + Lecithin | cytosol | 2.7.8.2, 2.7.8.16 | EABAIN_09780 | -
CDP-choline:1-alkyl-2-acetylglycerol cholinephosphotransferase | CDPcholine + 1-Alkyl-2-acetyl-sn-glycerol ⇌ H+ + CMP + 2-Acetyl-1-alkyl-sn-glycero-3-phosphocholine | cytosol | 2.7.8.2, 2.7.8.16 | EABAIN_09780 | -
CMP-N-trimethyl-2-aminoethylphosphonate:1,2-diacylglycerol cholinephosphotransferase | 1,2-Diacyl-sn-glycerol + CMP-2-trimethylaminoethylphosphonate ⇌ H+ + CMP + Diacylglyceryl-2-trimethylaminoethylphosphonate | cytosol | 2.7.8.2, 2.7.8.16 | EABAIN_09780 | -
rxn07266 | CDPcholine + 1-Alkyl-2-acylglycerol ⇌ H+ + CMP + 1-Radyl-2-acyl-sn-glycero-3-phosphocholine | cytosol | 2.7.8.2, 2.7.8.16 | EABAIN_09780 | -

Subsystem: ricinoleate biosynthesis